One subsystem of SRR9205720.asm1 (Gibbons-Lab/2021_microbiome_course_data), a genome-scale metabolic model of an organism or community that the file does not name: 3 reactions and 4 genes.
The model file names no subsystems; reactions are grouped by the subsystem or pathway that their identifiers have in BiGG, VMH, KEGG or MetaCyc, so a group may be only a fragment of its pathway.

reaction | equation | compartment | EC | gene rule | PMID
FNRR3 | Oxidized ferredoxin + Hydrogen => Reduced ferredoxin + 2 H+ | cytosol | - | k141_55_23 or k141_88_34 | -
NADH dehydrogenase (ubiquinone-8 & 3.5 protons) | 4.5 H+ [cytosol] + NADH [cytosol] + Ubiquinone-8 [cytosol] => 3.5 H+ [extracellular space] + NAD+ [cytosol] + Ubiquinol-8 [cytosol] | several | 1.6.5.3 | k141_88_33 and k141_88_34 and k141_88_35 | -
Succinyl-coA reductase (NADPH) | H+ + NADPH + Succinyl-CoA <=> CoA + NADP+ + Succinic semialdehyde | cytosol | 1.2.1.76 | - | -

Genes: k141_55_23, k141_88_34, k141_88_33, k141_88_35

Subsystem: Oxidoreduction of electron transfer metabolites